A KEGG organism pathway
Organism: Ralstonia solanacearum Po82 (Prokaryotes > Bacteria > Betaproteobacteria > Ralstonia)
Genes are placed on KEGG's reference pathway by orthology. The organism may not use every step.

[Reaction sequence 1 (genes listed for only part of it)]
(1) Sulfur-carrier protein => Adenylyl-[sulfur-carrier protein]. Reaction R07459. No gene is listed for this step.
(2) Adenylyl-[sulfur-carrier protein] => Thiocarboxy-[sulfur-carrier protein]. Reaction R07461. No gene is listed for this step.
(3) New starting compound: Glycine => Iminoglycine. Glycine + Oxygen <=> Iminoglycine + Hydrogen peroxide (R07463, EC 1.4.3.19). Catalysed by glycine oxidase: thiO (RSPO_c03254).
(4) 1-Deoxy-D-xylulose 5-phosphate + Iminoglycine + Thiocarboxy-[sulfur-carrier protein] => 2-[(2R,5Z)-2-Carboxy-4-methylthiazol-5(2H)-ylidene]ethyl phosphate. 1-Deoxy-D-xylulose 5-phosphate + Iminoglycine + Thiocarboxy-[sulfur-carrier protein] <=> 2-[(2R,5Z)-2-Carboxy-4-methylthiazol-5(2H)-ylidene]ethyl phosphate + Sulfur-carrier protein + 2 H2O (R10247, EC 2.8.1.10). Catalysed by thiazole synthase: thiG (RSPO_c03256).
(5) 2-[(2R,5Z)-2-Carboxy-4-methylthiazol-5(2H)-ylidene]ethyl phosphate => 2-(2-Carboxy-4-methylthiazol-5-yl)ethyl phosphate. Reaction R09977. No gene is listed for this step.
(6) New starting compound: Aminoimidazole ribotide => 4-Amino-2-methyl-5-(phosphooxymethyl)pyrimidine. Aminoimidazole ribotide + S-Adenosyl-L-methionine <=> 4-Amino-2-methyl-5-(phosphooxymethyl)pyrimidine + 5'-Deoxyadenosine + L-Methionine + Formate + CO (R03472, EC 4.1.99.17). Catalysed by phosphomethylpyrimidine synthase: thiC (RSPO_c03253).
(7) 4-Amino-2-methyl-5-(phosphooxymethyl)pyrimidine => 4-Amino-5-hydroxymethyl-2-methylpyrimidine diphosphate. ATP + 4-Amino-2-methyl-5-(phosphooxymethyl)pyrimidine <=> ADP + 4-Amino-5-hydroxymethyl-2-methylpyrimidine diphosphate (R04509, EC 2.7.4.7). Catalysed by hydroxymethylpyrimidine/phosphomethylpyrimidine kinase: thiD (RSPO_c03260).
(8) 4-Amino-5-hydroxymethyl-2-methylpyrimidine diphosphate + 2-(2-Carboxy-4-methylthiazol-5-yl)ethyl phosphate => Thiamin monophosphate. 4-Amino-5-hydroxymethyl-2-methylpyrimidine diphosphate + 2-(2-Carboxy-4-methylthiazol-5-yl)ethyl phosphate <=> Thiamin monophosphate + Diphosphate + CO2 (R10712, EC 2.5.1.3). Catalysed by thiamine-phosphate pyrophosphorylase: thiE (RSPO_c03257).
(9) Thiamin monophosphate => Thiamin diphosphate. ATP + Thiamin monophosphate <=> ADP + Thiamin diphosphate (R00617, EC 2.7.4.16). Catalysed by thiamine-monophosphate kinase: thiL (RSPO_c00741).

[Reaction sequence 2 (genes listed for only part of it)]
(1) 5-(2-Hydroxyethyl)-4-methylthiazole => 4-Methyl-5-(2-phosphooxyethyl)thiazole. Reaction R04448. No gene is listed for this step.
(2) New starting compound: 4-Amino-5-hydroxymethyl-2-methylpyrimidine => 4-Amino-2-methyl-5-(phosphooxymethyl)pyrimidine. ATP + 4-Amino-5-hydroxymethyl-2-methylpyrimidine <=> ADP + 4-Amino-2-methyl-5-(phosphooxymethyl)pyrimidine (R03471, EC 2.7.1.49). Catalysed by hydroxymethylpyrimidine/phosphomethylpyrimidine kinase: thiD.
(3) 4-Amino-2-methyl-5-(phosphooxymethyl)pyrimidine => 4-Amino-5-hydroxymethyl-2-methylpyrimidine diphosphate. Reaction R04509 (thiD), as in step 7 of reaction sequence 1.
(4) 4-Amino-5-hydroxymethyl-2-methylpyrimidine diphosphate + 4-Methyl-5-(2-phosphooxyethyl)thiazole => Thiamin monophosphate. 4-Amino-5-hydroxymethyl-2-methylpyrimidine diphosphate + 4-Methyl-5-(2-phosphooxyethyl)thiazole <=> Diphosphate + Thiamin monophosphate (R03223, EC 2.5.1.3). Catalysed by thiamine-phosphate pyrophosphorylase: thiE.

[Further reactions]
Thiamin monophosphate => Thiamine. Thiamin monophosphate + H2O <=> Thiamine + Orthophosphate (R02135, EC 3.1.3.1, 3.1.3.100). Catalysed by alkaline phosphatase: phoA (RSPO_c03262), RSPO_c03263; ribosome biogenesis GTPase / thiamine phosphate phosphatase: rsgA (RSPO_c02417).
Thiamin diphosphate => Thiamin monophosphate. Thiamin diphosphate + H2O <=> Thiamin monophosphate + Orthophosphate (R00615, EC 3.6.1.-). Catalysed by ribosome biogenesis GTPase / thiamine phosphate phosphatase: rsgA.
Thiamin diphosphate => Thiamin triphosphate. Thiamin diphosphate + ADP <=> Thiamin triphosphate + AMP (R11319, EC 2.7.4.3). Catalysed by adenylate kinase: adk (RSPO_c00917).
D-Glyceraldehyde 3-phosphate + Pyruvate => 1-Deoxy-D-xylulose 5-phosphate. Pyruvate + D-Glyceraldehyde 3-phosphate <=> 1-Deoxy-D-xylulose 5-phosphate + CO2 (R05636, EC 2.2.1.7). Catalysed by 1-deoxy-D-xylulose-5-phosphate synthase: RSPO_c01209.
[Enzyme]-cysteine + L-Cysteine => [Enzyme]-S-sulfanylcysteine. [Enzyme]-cysteine + L-Cysteine <=> [Enzyme]-S-sulfanylcysteine + L-Alanine (R07460, EC 2.8.1.7). Catalysed by cysteine desulfurase: nifS (RSPO_c02350).

Name of this pathway: Thiamine metabolism - Ralstonia solanacearum Po82
KEGG pathway rsn00730
Class: Metabolism > Metabolism of cofactors and vitamins
